Pathway: Biosynthesis of cofactors - Tuanshanicoccus lijuaniae
KEGG pathway tlj01240
Organism: Tuanshanicoccus lijuaniae (Prokaryotes > Bacteria > Bacilli > Tuanshanicoccus)
Derived from the reference map by orthology, which does not show that the pathway is active here.
Only part of this genome's gene assignments is listed here.
Class: Pathway map

## C1-unit interconversion, prokaryotes (module M00140, partly present)
Step 1: Tetrahydrofolate => 5,10-Methylenetetrahydrofolate. Reaction R00945.
Step 2: 5,10-Methylenetetrahydrofolate <=> 5,10-Methenyltetrahydrofolate. 5,10-Methylenetetrahydrofolate + NADP+ <=> 5,10-Methenyltetrahydrofolate + NADPH (R01220, EC 1.5.1.5). Catalysed by methylenetetrahydrofolate dehydrogenase (NADP+) / methenyltetrahydrofolate cyclohydrolase: folD (I4Q36_08105).
Step 3: 5,10-Methenyltetrahydrofolate <=> 10-Formyltetrahydrofolate. 5,10-Methenyltetrahydrofolate + H2O <=> 10-Formyltetrahydrofolate + H+ (R01655, EC 3.5.4.9). Catalysed by methylenetetrahydrofolate dehydrogenase (NADP+) / methenyltetrahydrofolate cyclohydrolase: folD.
Step 4: 10-Formyltetrahydrofolate => Tetrahydrofolate. Tetrahydrofolate + Formate + ATP <=> ADP + Orthophosphate + 10-Formyltetrahydrofolate (R00943, EC 6.3.4.3). Catalysed by formate--tetrahydrofolate ligase: I4Q36_04210.

## Further reactions
  Adenylyl-[sulfur-carrier protein] => Thiocarboxy-[sulfur-carrier protein]. [Enzyme]-S-sulfanylcysteine + Adenylyl-[sulfur-carrier protein] + Reduced acceptor <=> AMP + Thiocarboxy-[sulfur-carrier protein] + [Enzyme]-cysteine + Acceptor (R07461, EC 2.8.1.4). Catalysed by tRNA uracil 4-sulfurtransferase: thiI (I4Q36_07990).
  Deamino-NAD+ => NAD+. ATP + Deamino-NAD+ + Ammonia <=> AMP + Diphosphate + NAD+ (R00189, EC 6.3.1.5). Catalysed by NAD+ synthase: nadE (I4Q36_00135).
  D-Glucose 1-phosphate => UDP-glucose. UTP + D-Glucose 1-phosphate <=> Diphosphate + UDP-glucose (R00289, EC 2.7.7.9). Catalysed by UTP--glucose-1-phosphate uridylyltransferase: galU (I4Q36_04140), galU (I4Q36_09350).
  beta-D-Glucuronoside => D-Glucuronate. H2O + beta-D-Glucuronoside <=> D-Glucuronate + Alcohol (R01478, EC 3.2.1.31). Catalysed by beta-glucuronidase: uidA (I4Q36_10190).
  Pantetheine 4'-phosphate => Dephospho-CoA. ATP + Pantetheine 4'-phosphate <=> Diphosphate + Dephospho-CoA (R03035, EC 2.7.7.3). Catalysed by pantetheine-phosphate adenylyltransferase: coaD (I4Q36_03325).
  Orotidine 5'-phosphate => UMP. Orotidine 5'-phosphate <=> UMP + CO2 (R00965, EC 4.1.1.23). Catalysed by orotidine-5'-phosphate decarboxylase: pyrF (I4Q36_00105).
  N6-(1,2-Dicarboxyethyl)-AMP => AMP. N6-(1,2-Dicarboxyethyl)-AMP <=> Fumarate + AMP (R01083, EC 4.3.2.2). Catalysed by adenylosuccinate lyase: purB (I4Q36_04205).
  Enzyme N6-(dihydrolipoyl)lysine <=> Enzyme N6-(lipoyl)lysine. Enzyme N6-(dihydrolipoyl)lysine + NAD+ <=> Enzyme N6-(lipoyl)lysine + NADH + H+ (R07618, EC 1.8.1.4). Catalysed by dihydrolipoyl dehydrogenase: lpdA (I4Q36_02605).

## Modules complete in this genome
  Coenzyme A biosynthesis, pantothenate => CoA (M00120)
